One subsystem of Lactobacillus rhamnosus strain Lrh34 (Tjmoutinho/Lactobacillus), a genome-scale metabolic model of Lacticaseibacillus rhamnosus: 4 reactions and 2 genes.
The model file names no subsystems; reactions are grouped by the subsystem or pathway that their identifiers have in BiGG, VMH, KEGG or MetaCyc, so a group may be only a fragment of its pathway.

- 2-Oxoglutarate + L-Isoleucine <-> L-Glutamate + 3MOP in the cytosol. L-Isoleucine:2-oxoglutarate aminotransferase (EC 2.6.1.42), encoded by 47715_._151_._peg_._610.
- 2-Oxoglutarate + L-Valine <-> L-Glutamate + 3-Methyl-2-oxobutanoate in the cytosol. L-Valine:2-oxoglutarate aminotransferase (EC 2.6.1.42, 2.6.1.6), encoded by 47715_._151_._peg_._610.
- 2-Oxoglutarate + L-Leucine <-> L-Glutamate + 4MOP in the cytosol. L-Leucine:2-oxoglutarate aminotransferase (EC 2.6.1.42, 2.6.1.6, 2.6.1.67), encoded by 47715_._151_._peg_._610.
- Acetyl-CoA + Propionyl-CoA <-> CoA + 2-Methylacetoacetyl-CoA in the cytosol. acetyl-CoA:propanoyl-CoA 2-C-acetyltransferase (EC 2.3.1.16, 2.3.1.9), encoded by 47715_._151_._peg_._1400.

Subsystem: Valine, leucine and isoleucine degradation